A KEGG organism pathway
Organism: Klebsiella pneumoniae subsp. rhinoscleromatis SB3432 (Prokaryotes > Bacteria > Enterobacteria > Klebsiella)
The steps and any description are KEGG's general ones. This genome's genes are matched to them by orthology.

Reaction sequence 1:
Step 1: Acetyl-CoA + Oxaloacetate <=> Citrate. Citrate + CoA <=> Acetyl-CoA + H2O + Oxaloacetate (R00351, EC 2.3.3.1). Catalysed by citrate synthase: cisY (KPR_3851), unnamed protein product (KPR_4079).
Step 2: Citrate <=> cis-Aconitate. Citrate <=> cis-Aconitate + H2O (R01325, EC 4.2.1.3). Catalysed by aconitate hydratase: acnA (KPR_2324); aconitate hydratase 2 / 2-methylisocitrate dehydratase: acnB (KPR_1053).
Step 3: cis-Aconitate <=> Isocitrate. Isocitrate <=> cis-Aconitate + H2O (R01900, EC 4.2.1.3). Catalysed by aconitate hydratase: acnA; aconitate hydratase 2 / 2-methylisocitrate dehydratase: acnB.
Step 4: Isocitrate => Glyoxylate. Isocitrate <=> Succinate + Glyoxylate (R00479, EC 4.1.3.1). Catalysed by isocitrate/methylisocitrate lyase: aceA (KPR_0377).
Step 5: Acetyl-CoA + Glyoxylate <=> (S)-Malate. (S)-Malate + CoA <=> Acetyl-CoA + H2O + Glyoxylate (R00472, EC 2.3.3.9). Catalysed by malate synthase: unnamed protein product (KPR_0376).
Step 6: (S)-Malate <=> Oxaloacetate. (S)-Malate + NAD+ <=> Oxaloacetate + NADH + H+ (R00342, EC 1.1.1.37). Catalysed by malate dehydrogenase: mdh (KPR_4827).

Further reactions:
  Acetyl-CoA => Acetoacetyl-CoA. 2 Acetyl-CoA <=> CoA + Acetoacetyl-CoA (R00238, EC 2.3.1.9). Catalysed by acetyl-CoA C-acetyltransferase: yqeF (KPR_1763), thlA (KPR_2597), atoB (KPR_3090).
  2-Phosphoglycolate => Glycolate. 2-Phosphoglycolate + H2O <=> Glycolate + Orthophosphate (R01334, EC 3.1.3.18). Catalysed by phosphoglycolate phosphatase: gph (KPR_0714).
  Hydrogen peroxide => Oxygen. 2 Hydrogen peroxide <=> Oxygen + 2 H2O (R00009, EC 1.11.1.6). Catalysed by catalase: katE (KPR_2285).
  Glycine => L-Serine. 5,10-Methylenetetrahydrofolate + Glycine + H2O <=> Tetrahydrofolate + L-Serine (R00945, EC 2.1.2.1). Catalysed by glycine hydroxymethyltransferase: glyA (KPR_1397).
  Hydroxypyruvate => D-Glycerate. D-Glycerate + NAD+ <=> Hydroxypyruvate + NADH + H+ (R01388, EC 1.1.1.81). Catalysed by glyoxylate/hydroxypyruvate/2-ketogluconate reductase: ghrB (KPR_5000); glyoxylate/hydroxypyruvate reductase: unnamed protein product (KPR_1311), ghrA (KPR_2100).
  Hydroxypyruvate => D-Glycerate. D-Glycerate + NADP+ <=> Hydroxypyruvate + NADPH + H+ (R01392, EC 1.1.1.79, 1.1.1.81). Catalysed by glyoxylate/hydroxypyruvate/2-ketogluconate reductase: ghrB; glyoxylate/hydroxypyruvate reductase: unnamed protein product, ghrA.
  Glycine => Ammonia. Glycine + Tetrahydrofolate + NAD+ <=> 5,10-Methylenetetrahydrofolate + Ammonia + CO2 + NADH + H+ (R01221, EC 1.4.1.27). Catalysed by glycine cleavage system P protein (glycine dehydrogenase): gcvP (KPR_4603); dihydrolipoyl dehydrogenase: lpdA (KPR_1049); glycine cleavage system T protein (aminomethyltransferase): gcvT (KPR_4605); glycine cleavage system H protein: gcvH (KPR_4604).
  Formate <=> CO2. Formate + NAD+ <=> H+ + CO2 + NADH (R00519, EC 1.17.1.9). Catalysed by formate dehydrogenase major subunit: fdoG (KPR_0153); formate dehydrogenase iron-sulfur subunit: fdoH (KPR_0152); formate dehydrogenase subunit gamma: fdoI (KPR_0151).
  Glycolaldehyde <=> Glycolate. Glycolaldehyde + NAD+ + H2O <=> Glycolate + NADH + H+ (R01333, EC 1.2.1.21). Catalysed by lactaldehyde dehydrogenase / glycolaldehyde dehydrogenase: aldA (KPR_2842).
  Glycolate <=> Glyoxylate. Glycolate + NADP+ <=> Glyoxylate + NADPH + H+ (R00465, EC 1.1.1.79). Catalysed by glyoxylate/hydroxypyruvate/2-ketogluconate reductase: ghrB; glyoxylate/hydroxypyruvate reductase: unnamed protein product, ghrA.
  L-Glutamate => L-Glutamine. ATP + L-Glutamate + Ammonia <=> ADP + Orthophosphate + L-Glutamine (R00253, EC 6.3.1.2). Catalysed by glutamine synthetase: glnA (KPR_0138).
  D-Glycerate <=> 2-Hydroxy-3-oxopropanoate. D-Glycerate + NAD+ <=> 2-Hydroxy-3-oxopropanoate + NADH + H+ (R01745, EC 1.1.1.60). Catalysed by 2-hydroxy-3-oxopropionate reductase: garR (KPR_4743).
  D-Glycerate <=> 2-Hydroxy-3-oxopropanoate. D-Glycerate + NADP+ <=> 2-Hydroxy-3-oxopropanoate + NADPH + H+ (R01747, EC 1.1.1.60). Catalysed by 2-hydroxy-3-oxopropionate reductase: garR.
  D-Glycerate => 2-Phospho-D-glycerate. D-Glycerate + ATP <=> 2-Phospho-D-glycerate + ADP (R08572, EC 2.7.1.165). Catalysed by glycerate 2-kinase: glxK (KPR_2592), unnamed protein product (KPR_4138), garK (KPR_4742); glycerate 2-kinase: ttuD (KPR_2306).
  Acetate => Acetyl-CoA. ATP + Acetate + CoA <=> AMP + Diphosphate + Acetyl-CoA (R00235, EC 6.2.1.1). Catalysed by acetyl-CoA synthetase: acs (KPR_0461).
  4-Hydroxy-2-oxoglutarate <=> Pyruvate + Glyoxylate (R00470, EC 4.1.3.42). Catalysed by 2-dehydro-3-deoxyphosphogluconate aldolase / (4S)-4-hydroxy-2-oxoglutarate aldolase: eda (KPR_3277).
  N-Formylderivatives => Formate. 10-Formyltetrahydrofolate + H2O <=> Formate + Tetrahydrofolate (R00944, EC 3.5.1.10). Catalysed by formyltetrahydrofolate deformylase: purU (KPR_3125).
  Ethylene glycol <=> Glycolaldehyde. Ethylene glycol + NAD+ <=> Glycolaldehyde + NADH + H+ (R01781, EC 1.1.1.77). Catalysed by lactaldehyde reductase: fucO (KPR_4164).
  meso-Tartaric acid <=> 2-Hydroxy-3-oxosuccinate. meso-Tartaric acid + NAD+ <=> 2-Hydroxy-3-oxosuccinate + NADH + H+ (R02545, EC 1.1.1.93). Catalysed by tartrate dehydrogenase/decarboxylase / D-malate dehydrogenase: ttuC (KPR_2305), ttuC (KPR_3507).
  (R,R)-Tartaric acid <=> 2-Hydroxy-3-oxosuccinate. (R,R)-Tartaric acid + NAD+ <=> 2-Hydroxy-3-oxosuccinate + NADH + H+ (R06180, EC 1.1.1.93). Catalysed by tartrate dehydrogenase/decarboxylase / D-malate dehydrogenase: ttuC.

Compounds on the reference map, across all species:
Oxygen; CO2; Ammonia; Pyruvate; Acetyl-CoA; L-Glutamate; 2-Oxoglutarate; Hydrogen peroxide; Acetate; Oxaloacetate; Glycine; Succinate; Glyoxylate; L-Aspartate; Formate; L-Glutamine; L-Serine; Succinyl-CoA; Propanoyl-CoA; Glycerone phosphate; Butanoyl-CoA; (S)-Malate; Citrate; Glycolate; Hydroxypyruvate; 3-Phospho-D-glycerate; Oxalate; D-Glycerate; Glycolaldehyde; Isocitrate; Oxalyl-CoA; Acetoacetyl-CoA; cis-Aconitate; meso-Tartaric acid; 2-Phospho-D-glycerate; (S)-Methylmalonyl-CoA; Formyl-CoA; Crotonoyl-CoA; Pentanoyl-CoA; (R,R)-Tartaric acid; Dihydroxyfumarate; 2-Phosphoglycolate; 4-Hydroxy-2-oxoglutarate; 2-Hydroxy-3-oxopropanoate; D-Ribulose 1,5-bisphosphate; (R)-Methylmalonyl-CoA; Ethylene glycol; Mesaconate; 3-Ethylmalate; 3-Oxalomalate; 3-Propylmalate; Formyl phosphate; 2-Hydroxy-3-oxoadipate; 2-Hydroxy-3-oxosuccinate; trans-2,3-Epoxysuccinate; (R)-3-Hydroxybutanoyl-CoA; L-threo-3-Methylaspartate; L-Malyl-CoA; Iminoaspartate; L-erythro-3-Methylmalyl-CoA; 2-Methylfumaryl-CoA; N-Formylderivatives; (2S)-Ethylmalonyl-CoA; (2S)-Methylsuccinyl-CoA; D-erythro-3-Hydroxyaspartate; (2R)-Ethylmalonyl-CoA; D-Ribulose 1-phosphate

Name of this pathway: Glyoxylate and dicarboxylate metabolism - Klebsiella pneumoniae subsp. rhinoscleromatis SB3432
KEGG pathway kpr00630
Class: Metabolism > Carbohydrate metabolism

Modules complete in this genome:
  Glyoxylate cycle (M00012)
  Glycine cleavage system (M00621)

Related pathways:
  Glycolysis / Gluconeogenesis; Citrate cycle (TCA cycle); Pentose phosphate pathway; Ascorbate and aldarate metabolism; Fatty acid degradation; Purine metabolism; Alanine, aspartate and glutamate metabolism; Glycine, serine and threonine metabolism; Cysteine and methionine metabolism; Pyruvate metabolism; Carbon fixation by Calvin cycle; Vitamin B6 metabolism; Nitrogen metabolism
